Lactobacillus salivarius strain JCM 1047 (Tjmoutinho/Lactobacillus): Reactions with no subsystem (part 2 of 2)
Organism: Ligilactobacillus salivarius
280 reactions and 203 genes.

140. D-Mannitol-1-phosphate:NAD+ 5-oxidoreductase (rxn00546_c), EC 1.1.1.17
   NAD + D-mannitol-1-phosphate ⇌ NADH + H+ + D-fructose-6-phosphate  (cytosol)
   Genes: 1624__SBML_DOT2SBML_DOT__peg_._1463 or 1624__SBML_DOT2SBML_DOT__peg_._1463

141. D-mannose-6-phosphate aldose-ketose-isomerase (rxn00559_c), EC 5.3.1.8
   D-mannose-6-phosphate ⇌ D-fructose-6-phosphate  (cytosol)
   Genes: 1624__SBML_DOT2SBML_DOT__peg_._1458

142. D-glucose-6-phosphate aldose-ketose-isomerase (rxn00558_c), EC 5.3.1.9
   D-glucose-6-phosphate ⇌ D-fructose-6-phosphate  (cytosol)
   Genes: 1624__SBML_DOT2SBML_DOT__peg_._176

143. beta-glucosidase (methyl-alpha-D-glucoside) (rxn09978_c), EC 3.2.1.21
   H2O + alpha-Methyl-D-glucoside ⇌ D-Glucose + Methanol  (cytosol)
   Genes: 1624__SBML_DOT2SBML_DOT__peg_._1857

144. beta-glucosidase (rxn09979_c), EC 3.2.1.21
   H2O + beta-Methylglucoside ⇌ D-Glucose + Methanol  (cytosol)
   Genes: 1624__SBML_DOT2SBML_DOT__peg_._1857

145. Gal-beta1->3GalNAc-beta1->4Gal-beta1->4Glc-beta1->1'Cer galactohydrolase (rxn03462_c), EC 3.2.1.23
   H2O + GA1 ⇌ Galactose + GA2  (cytosol)
   Genes: 1624__SBML_DOT2SBML_DOT__peg_._91

146. rxn06752 (rxn06752_c), EC 3.2.1.18
   H2O + GM2 ⇌ Neu5Ac + GA2  (cytosol)
   Genes: 1624__SBML_DOT2SBML_DOT__peg_._1857

147. rxn06394 (rxn06394_c), EC 3.2.1.18
   Neu5Ac + LacCer ⇌ H2O + GM3  (cytosol)
   Genes: 1624__SBML_DOT2SBML_DOT__peg_._1857

148. rxn03467 (rxn03467_c), EC 3.2.1.18
   H2O + GT1b ⇌ Neu5Ac + GD1b  (cytosol)
   Genes: 1624__SBML_DOT2SBML_DOT__peg_._1857

149. rxn06760 (rxn06760_c), EC 3.2.1.18
   Neu5Ac + GM1 ⇌ H2O + GD1a  (cytosol)
   Genes: 1624__SBML_DOT2SBML_DOT__peg_._1857

150. rxn03185 (rxn03185_c), EC 2.4.99.8
   CMP-N-acetylneuraminate + GD1a ⇌ CMP + H+ + GT1b  (cytosol)
   Genes: 1624__SBML_DOT2SBML_DOT__peg_._303

151. rxn06759 (rxn06759_c), EC 2.4.99.8
   CMP-N-acetylneuraminate + GM1 ⇌ CMP + H+ + GD1b  (cytosol)
   Genes: 1624__SBML_DOT2SBML_DOT__peg_._303

152. ATP:nucleoside-phosphate phosphotransferase (rxn05814_c), EC 2.7.4.4
   ATP + Nucleoside phosphate ⇌ ADP + NDP  (cytosol)
   Genes: 1624__SBML_DOT2SBML_DOT__peg_._381

153. myristoyl-lipoteichoic acid synthesis (n=24), unlinked, D-alanine substituted (rxn10317_c)
   24 ATP + 24 D-Alanine + Myristoyllipoteichoic acid (n=24), linked, unsubstituted → 24 PPi + 24 AMP + 50 H+ + Myristoyllipoteichoic acid (n=24), linked, D-alanine substituted  (cytosol)
   Genes: 1624__SBML_DOT2SBML_DOT__peg_._725

154. L-Serine hydro-lyase (adding homocysteine) (rxn00953_c), EC 4.2.1.22
   L-Serine + Homocysteine ⇌ H2O + Cystathionine  (cytosol)
   Genes: 1624__SBML_DOT2SBML_DOT__peg_._1084 or 1624__SBML_DOT2SBML_DOT__peg_._1084

155. diacylglycerol kinase (n-C14:1) (rxn08296_c), EC 2.7.1.107
   ATP + 1,2-Diacyl-sn-glycerol ditetradec-7-enoyl ⇌ ADP + 1,2-ditetradec-7-enoyl-sn-glycerol 3-phosphate  (cytosol)
   Genes: 1624__SBML_DOT2SBML_DOT__peg_._732

156. CDP-diacylglycerol synthetase (n-C14:1) (rxn08308_c), EC 2.7.7.41
   CTP + 1,2-ditetradec-7-enoyl-sn-glycerol 3-phosphate ⇌ PPi + H+ + CDP-1,2-ditetradec-7-enoylglycerol  (cytosol)
   Genes: 1624__SBML_DOT2SBML_DOT__peg_._331

157. O3-acetyl-L-serine:thiosulfate 2-amino-2-carboxyethyltransferase (reducing, L-cysteine-forming) (rxn05733_c), EC 2.5.1.47, 2.5.1.49
   H2S2O3 + O-Acetyl-L-serine + trdrd → Acetate + H+ + Sulfite + L-Cysteine + trdox  (cytosol)
   Genes: 1624__SBML_DOT2SBML_DOT__peg_._1541

158. thiomorpholine-3-carboxylate:NADP+ 5,6-oxidoreductase (rxn03015_c), EC 1.5.1.25
   NADP + Thiomorpholine 3-carboxylate ⇌ NADPH + H+ + 3,4-Dehydrothiomorpholine-3-carboxylate  (cytosol)
   Genes: 1624__SBML_DOT2SBML_DOT__peg_._1331

159. thiomorpholine-3-carboxylate:NAD+ 5,6-oxidoreductase (rxn03014_c), EC 1.5.1.25
   NAD + Thiomorpholine 3-carboxylate ⇌ NADH + H+ + 3,4-Dehydrothiomorpholine-3-carboxylate  (cytosol)
   Genes: 1624__SBML_DOT2SBML_DOT__peg_._1331

160. quinone reductase (rxn08976_c), EC 1.6.5.2, 1.6.5.3
   NADH + H+ + 2-Demethylmenaquinone 8 → NAD + 2-Demethylmenaquinol 8  (cytosol)
   Genes: 1624__SBML_DOT2SBML_DOT__peg_._1844 or 1624__SBML_DOT2SBML_DOT__peg_._2076 or 1624__SBML_DOT2SBML_DOT__peg_._828

161. rxn02687 (rxn02687_c), EC 1.1.1.379, 1.2.1.-
   NAD + (R)-Mandelate ⇌ NADH + H+ + Benzoylformate  (cytosol)
   Genes: 1624__SBML_DOT2SBML_DOT__peg_._22

162. ATP:sedoheptulose 1-phosphotransferase (rxn02703_c), EC 2.7.1.3
   ATP + Volemulose ⇌ ADP + Sedoheptulose 1-phosphate  (cytosol)
   Genes: 1624__SBML_DOT2SBML_DOT__peg_._1413

163. reduced-riboflavin:NAD+ oxidoreductase (rxn08521_c), EC 1.5.1.30, 1.5.1.41
   NADH + 2 H+ + Riboflavin ⇌ NAD + Reduced riboflavin  (cytosol)
   Genes: 1624__SBML_DOT2SBML_DOT__peg_._300

164. 2-Acetolactate carboxy-lyase (rxn02113_c), EC 4.1.1.5
   H+ + ALCTT → CO2 + ACTN  (cytosol)
   Genes: 1624__SBML_DOT2SBML_DOT__peg_._2153

165. NAD kinase (dTTP) (rxn10060_c), EC 2.7.1.23
   NAD + TTP ⇌ NADP + H+ + dTDP  (cytosol)
   Genes: 1624__SBML_DOT2SBML_DOT__peg_._1140

166. methionyl aminopeptidase (rxn12638_c)
   H2O + gly-pro-L → Glycine + L-Proline  (cytosol)
   Genes: 1624__SBML_DOT2SBML_DOT__peg_._1105 or 1624__SBML_DOT2SBML_DOT__peg_._886

167. lactate oxidation (rxn08792_c), EC 1.1.2.3
   L-Lactate + Ubiquinone-8 → Pyruvate + Ubiquinol-8  (cytosol)
   Genes: 1624__SBML_DOT2SBML_DOT__peg_._1208 or 1624__SBML_DOT2SBML_DOT__peg_._1443 or 1624__SBML_DOT2SBML_DOT__peg_._1444 or 1624__SBML_DOT2SBML_DOT__peg_._437

168. 2-Acetolactate pyruvate-lyase (carboxylating) (rxn02185_c), EC 2.2.1.6
   TPP + ALCTT ⇌ Pyruvate + 2-Hydroxyethyl-ThPP  (cytosol)
   Genes: 1624__SBML_DOT2SBML_DOT__peg_._2152

169. menaquinone biosynthesis protein-related (rxn04675_c), EC 2.5.1.64, 4.1.1.71, 4.1.3.-
   CO2 + Pyruvate + SHCHC → 2-Oxoglutarate + H+ + Isochorismate  (cytosol)

170. isopentadecanoyl-Diacylglycerol kinase (rxn10256_c), EC 2.7.1.107
   ATP + 1,2-Diisopentadecanoyl-sn-glycerol ⇌ ADP + 1,2-diisopentadecanoyl-sn-glycerol 3-phosphate  (cytosol)
   Genes: 1624__SBML_DOT2SBML_DOT__peg_._732

171. isopentadecanoyl-phosphatidate cytidylyltransferase (rxn10223_c), EC 2.7.7.41
   CTP + 1,2-diisopentadecanoyl-sn-glycerol 3-phosphate ⇌ PPi + H+ + CDP-1,2-diisopentadecanoylglycerol  (cytosol)
   Genes: 1624__SBML_DOT2SBML_DOT__peg_._331

172. Biuret amidohydrolase (rxn03848_c), EC 3.5.1.84
   H2O + H+ + Biuret ⇌ CO2 + NH3 + Urea  (cytosol)
   Genes: 1624__SBML_DOT2SBML_DOT__peg_._436 or 1624__SBML_DOT2SBML_DOT__peg_._79

173. diacylglycerol kinase (n-C18:1) (rxn08300_c), EC 2.7.1.107
   ATP + 1,2-Diacyl-sn-glycerol dioctadec-11-enoyl ⇌ ADP + 1,2-dioctadec-11-enoyl-sn-glycerol 3-phosphate  (cytosol)
   Genes: 1624__SBML_DOT2SBML_DOT__peg_._732

174. CDP-diacylglycerol synthetase (n-C18:1) (rxn08312_c), EC 2.7.7.41
   CTP + 1,2-dioctadec-11-enoyl-sn-glycerol 3-phosphate ⇌ PPi + H+ + CDP-1,2-dioctadec-11-enoylglycerol  (cytosol)
   Genes: 1624__SBML_DOT2SBML_DOT__peg_._331

175. diacylglycerol kinase (n-C16:0) (rxn08297_c), EC 2.7.1.107
   ATP + 1,2-Diacyl-sn-glycerol dihexadecanoyl ⇌ ADP + 1,2-dihexadecanoyl-sn-glycerol 3-phosphate  (cytosol)
   Genes: 1624__SBML_DOT2SBML_DOT__peg_._732

176. CDP-diacylglycerol synthetase (n-C16:0) (rxn08309_c), EC 2.7.7.41
   CTP + 1,2-dihexadecanoyl-sn-glycerol 3-phosphate ⇌ PPi + H+ + CDP-1,2-dihexadecanoylglycerol  (cytosol)
   Genes: 1624__SBML_DOT2SBML_DOT__peg_._331

177. isopentadecanoyl-lipoteichoic acid synthesis (n=24), unlinked, D-alanine substituted (rxn10322_c)
   24 ATP + 24 D-Alanine + Isopentadecanoyllipoteichoic acid (n=24), linked, unsubstituted → 24 PPi + 24 AMP + 48 H+ + Isopentadecanoyllipoteichoic acid (n=24), linked, D-alanine substituted  (cytosol)
   Genes: 1624__SBML_DOT2SBML_DOT__peg_._725

178. 14-methyl-trans-pentadec-2-enoyl-ACP:NAD+ oxidoreductase (A-specific) (rxn05450_c), EC 1.3.1.0
   NADH + H+ + 14-methyl-trans-pentadec-2-enoyl-ACP → NAD + 14-methyl-pentadecanoyl-ACP  (cytosol)
   Genes: 1624__SBML_DOT2SBML_DOT__peg_._174

179. Undecaprenyl-diphospho-N-acetylmuramoyl-(N-acetylglucosamine)- (rxn03406_c), EC 6.3.1.2
   ATP + NH3 + Undecaprenyl-diphospho-N-acetylmuramoyl-(N-acetylglucosamine)-L-alanyl-D-glutamyl-L-lysyl-D-alanyl-D-alanine → ADP + Phosphate + H+ + Undecaprenyl-diphospho-N-acetylmuramoyl-(N-acetylglucosamine)-L-alanyl-D-glutaminyl-L-lysyl-D-alanyl-D-alanine  (cytosol)
   Genes: 1624__SBML_DOT2SBML_DOT__peg_._324

180. 10-methyl-trans-undec-2-enoyl-ACP:NAD+ oxidoreductase (A-specific) (rxn05448_c), EC 1.3.1.0
   NADH + H+ + 10-methyl-trans-undec-2-enoyl-ACP → NAD + 10-methyl-undecanoyl-ACP  (cytosol)
   Genes: 1624__SBML_DOT2SBML_DOT__peg_._174

181. 10-methyl-undecanoyl-ACP:malonyl-[acyl-carrier-protein] C-acyltransferase (decarboxylating) (rxn05425_c), EC 2.3.1.0
   Malonyl-acyl-carrierprotein- + 10-methyl-undecanoyl-ACP → CO2 + ACP + 12-methyl-3-oxo-tridecanoyl-ACP  (cytosol)
   Genes: (1624__SBML_DOT2SBML_DOT__peg_._1056 or 1624__SBML_DOT2SBML_DOT__peg_._164) and 1624__SBML_DOT2SBML_DOT__peg_._168

182. 6-methyl-trans-hept-2-enoyl-ACP:NAD+ oxidoreductase (A-specific) (rxn05446_c), EC 1.3.1.0
   NADH + H+ + 6-methyl-trans-hept-2-enoyl-ACP → NAD + 6-methyl-heptanoyl-ACP  (cytosol)
   Genes: 1624__SBML_DOT2SBML_DOT__peg_._174

183. 6-methyl-heptanoyl-ACP:malonyl-[acyl-carrier-protein] C-acyltransferase (decarboxylating) (rxn05417_c), EC 2.3.1.0
   Malonyl-acyl-carrierprotein- + 6-methyl-heptanoyl-ACP → CO2 + ACP + 8-methyl-3-oxo-nonanoyl-ACP  (cytosol)
   Genes: (1624__SBML_DOT2SBML_DOT__peg_._1056 or 1624__SBML_DOT2SBML_DOT__peg_._164) and 1624__SBML_DOT2SBML_DOT__peg_._168

184. guanylate kinase (GMP:dATP) (rxn09562_c)
   H+ + dATP + GMP ⇌ GDP + dADP  (cytosol)
   Genes: 1624__SBML_DOT2SBML_DOT__peg_._381

185. rxn03282 (rxn03282_c), EC 1.1.1.1
   NAD + 5beta-Cholestane-3alpha,7alpha,26-triol ⇌ NADH + H+ + 3alpha,7alpha-Dihydroxy-5beta-cholestan-26-al  (cytosol)
   Genes: 1624__SBML_DOT2SBML_DOT__peg_._1546 or 1624__SBML_DOT2SBML_DOT__peg_._1797

186. RNA transcription (rxn13784_c)
   → RNA transcription  (cytosol)
   Genes: 1624__SBML_DOT2SBML_DOT__peg_._1096 and 1624__SBML_DOT2SBML_DOT__peg_._1097 and 1624__SBML_DOT2SBML_DOT__peg_._1234 and 1624__SBML_DOT2SBML_DOT__peg_._2171 and 1624__SBML_DOT2SBML_DOT__peg_._2172 and 1624__SBML_DOT2SBML_DOT__peg_._336 and 1624__SBML_DOT2SBML_DOT__peg_._397 and 1624__SBML_DOT2SBML_DOT__peg_._741 and 1624__SBML_DOT2SBML_DOT__peg_._8

187. alpha-D-Hexose 1-phosphate 1,6-phosphomutase (rxn02379_c), EC 5.4.2.2
   alpha-D-Hexose 1-phosphate ⇌ alpha-D-Hexose 6-phosphate  (cytosol)
   Genes: 1624__SBML_DOT2SBML_DOT__peg_._1115

188. Acetyl-CoA:maltose O-acetyltransferase (rxn01133_c), EC 2.3.1.79
   Acetyl-CoA + Maltose → CoA + Acetyl-maltose  (cytosol)
   Genes: 1624__SBML_DOT2SBML_DOT__peg_._757

189. isotetradecanoyl-lipoteichoic acid synthesis (n=24), unlinked, D-alanine substituted (rxn10321_c)
   24 ATP + 24 D-Alanine + Isotetradecanoyllipoteichoic acid (n=24), linked, unsubstituted → 24 PPi + 24 AMP + 48 H+ + Isotetradecanoyllipoteichoic acid (n=24), linked, D-alanine substituted  (cytosol)
   Genes: 1624__SBML_DOT2SBML_DOT__peg_._725

190. aminopeptidase (rxn12643_c), EC 3.4.13.18
   H2O + Ala-Leu → L-Alanine + L-Leucine  (cytosol)
   Genes: 1624__SBML_DOT2SBML_DOT__peg_._1105 or 1624__SBML_DOT2SBML_DOT__peg_._886

191. Secondary_alcohol:NAD+ oxidoreductase (rxn05872_c), EC 1.1.1.1
   NAD + Secondary alcohol ⇌ NADH + H+ + Ketone  (cytosol)
   Genes: 1624__SBML_DOT2SBML_DOT__peg_._1546 or 1624__SBML_DOT2SBML_DOT__peg_._1797

192. Protein biosynthesis (rxn13782_c)
   → Protein biosynthesis  (cytosol)
   Genes: (1624__SBML_DOT2SBML_DOT__peg_._1042 or 1624__SBML_DOT2SBML_DOT__peg_._314) and (1624__SBML_DOT2SBML_DOT__peg_._1247 or 1624__SBML_DOT2SBML_DOT__peg_._1847) and 1624__SBML_DOT2SBML_DOT__peg_._1037 and 1624__SBML_DOT2SBML_DOT__peg_._1038 and 1624__SBML_DOT2SBML_DOT__peg_._1046 and 1624__SBML_DOT2SBML_DOT__peg_._1047 and 1624__SBML_DOT2SBML_DOT__peg_._1188 and 1624__SBML_DOT2SBML_DOT__peg_._1189 and 1624__SBML_DOT2SBML_DOT__peg_._1190 and 1624__SBML_DOT2SBML_DOT__peg_._1196 and 1624__SBML_DOT2SBML_DOT__peg_._1201 and 1624__SBML_DOT2SBML_DOT__peg_._1211 and 1624__SBML_DOT2SBML_DOT__peg_._1227 and 1624__SBML_DOT2SBML_DOT__peg_._1228 and 1624__SBML_DOT2SBML_DOT__peg_._1233 and 1624__SBML_DOT2SBML_DOT__peg_._1235 and 1624__SBML_DOT2SBML_DOT__peg_._1236 and 1624__SBML_DOT2SBML_DOT__peg_._1237 and 1624__SBML_DOT2SBML_DOT__peg_._1241 and 1624__SBML_DOT2SBML_DOT__peg_._1242 and 1624__SBML_DOT2SBML_DOT__peg_._1243 and 1624__SBML_DOT2SBML_DOT__peg_._1244 and 1624__SBML_DOT2SBML_DOT__peg_._1245 and 1624__SBML_DOT2SBML_DOT__peg_._1246 and 1624__SBML_DOT2SBML_DOT__peg_._1248 and 1624__SBML_DOT2SBML_DOT__peg_._1249 and 1624__SBML_DOT2SBML_DOT__peg_._1250 and 1624__SBML_DOT2SBML_DOT__peg_._1251 and 1624__SBML_DOT2SBML_DOT__peg_._1252 and 1624__SBML_DOT2SBML_DOT__peg_._1253 and 1624__SBML_DOT2SBML_DOT__peg_._1254 and 1624__SBML_DOT2SBML_DOT__peg_._1255 and 1624__SBML_DOT2SBML_DOT__peg_._1256 and 1624__SBML_DOT2SBML_DOT__peg_._1257 and 1624__SBML_DOT2SBML_DOT__peg_._1258 and 1624__SBML_DOT2SBML_DOT__peg_._1259 and 1624__SBML_DOT2SBML_DOT__peg_._1260 and 1624__SBML_DOT2SBML_DOT__peg_._1261 and 1624__SBML_DOT2SBML_DOT__peg_._152 and 1624__SBML_DOT2SBML_DOT__peg_._1559 and 1624__SBML_DOT2SBML_DOT__peg_._16 and 1624__SBML_DOT2SBML_DOT__peg_._18 and 1624__SBML_DOT2SBML_DOT__peg_._210 and 1624__SBML_DOT2SBML_DOT__peg_._212 and 1624__SBML_DOT2SBML_DOT__peg_._213 and 1624__SBML_DOT2SBML_DOT__peg_._2155 and 1624__SBML_DOT2SBML_DOT__peg_._2174 and 1624__SBML_DOT2SBML_DOT__peg_._2175 and 1624__SBML_DOT2SBML_DOT__peg_._2195 and 1624__SBML_DOT2SBML_DOT__peg_._2203 and 1624__SBML_DOT2SBML_DOT__peg_._223 and 1624__SBML_DOT2SBML_DOT__peg_._227 and 1624__SBML_DOT2SBML_DOT__peg_._385 and 1624__SBML_DOT2SBML_DOT__peg_._391 and 1624__SBML_DOT2SBML_DOT__peg_._402 and 1624__SBML_DOT2SBML_DOT__peg_._408 and 1624__SBML_DOT2SBML_DOT__peg_._424 and 1624__SBML_DOT2SBML_DOT__peg_._425 and 1624__SBML_DOT2SBML_DOT__peg_._465 and 1624__SBML_DOT2SBML_DOT__peg_._477 and 1624__SBML_DOT2SBML_DOT__peg_._488 and 1624__SBML_DOT2SBML_DOT__peg_._536 and 1624__SBML_DOT2SBML_DOT__peg_._537 and 1624__SBML_DOT2SBML_DOT__peg_._55 and 1624__SBML_DOT2SBML_DOT__peg_._686 and 1624__SBML_DOT2SBML_DOT__peg_._687 and 1624__SBML_DOT2SBML_DOT__peg_._743 and 1624__SBML_DOT2SBML_DOT__peg_._744 and 1624__SBML_DOT2SBML_DOT__peg_._782 and 1624__SBML_DOT2SBML_DOT__peg_._784 and 1624__SBML_DOT2SBML_DOT__peg_._844 and 1624__SBML_DOT2SBML_DOT__peg_._874 and 1624__SBML_DOT2SBML_DOT__peg_._879 and 1624__SBML_DOT2SBML_DOT__peg_._9 and 1624__SBML_DOT2SBML_DOT__peg_._921

193. isohexadecanoyl-Diacylglycerol kinase (rxn10258_c), EC 2.7.1.107
   ATP + 1,2-Diisohexadecanoyl-sn-glycerol ⇌ ADP + 1,2-diisohexadecanoyl-sn-glycerol 3-phosphate  (cytosol)
   Genes: 1624__SBML_DOT2SBML_DOT__peg_._732

194. isohexadecanoyl-phosphatidate cytidylyltransferase (rxn10225_c), EC 2.7.7.41
   CTP + 1,2-diisohexadecanoyl-sn-glycerol 3-phosphate ⇌ PPi + H+ + CDP-1,2-diisohexadecanoylglycerol  (cytosol)
   Genes: 1624__SBML_DOT2SBML_DOT__peg_._331

195. palmitoyl-lipoteichoic acid synthesis (n=24), unlinked, D-alanine substituted (rxn10316_c)
   24 ATP + 24 D-Alanine + Palmitoyllipoteichoic acid (n=24), linked, unsubstituted → 24 PPi + 24 AMP + 48 H+ + Palmitoyllipoteichoic acid (n=24), linked, D-alanine substituted  (cytosol)
   Genes: 1624__SBML_DOT2SBML_DOT__peg_._725

196. isohexadecanoyl-lipoteichoic acid synthesis (n=24), unlinked, D-alanine substituted (rxn10324_c)
   24 ATP + 24 D-Alanine + Isohexadecanoyllipoteichoic acid (n=24), linked, unsubstituted → 24 PPi + 24 AMP + 48 H+ + Isohexadecanoyllipoteichoic acid (n=24), linked, D-alanine substituted  (cytosol)
   Genes: 1624__SBML_DOT2SBML_DOT__peg_._725

197. UDPglucosamine 4-epimerase (rxn02737_c), EC 5.1.3.16
   UDP-glucosamine ⇌ UDP-galactosamine  (cytosol)
   Genes: 1624__SBML_DOT2SBML_DOT__peg_._1334 or 1624__SBML_DOT2SBML_DOT__peg_._793 or 1624__SBML_DOT2SBML_DOT__peg_._96

198. 3-Phospho-D-glyceroyl phosphate phosphohydrolase (rxn01103_c), EC 3.6.1.7
   H2O + 1,3-Bisphospho-D-glycerate → Phosphate + H+ + 3-Phosphoglycerate  (cytosol)
   Genes: 1624__SBML_DOT2SBML_DOT__peg_._292

199. Arbutin 6-phosphate glucohydrolase (rxn08025_c), EC 3.2.1.86
   H2O + Arbutin-6P ⇌ D-glucose-6-phosphate + Quinol  (cytosol)
   Genes: 1624__SBML_DOT2SBML_DOT__peg_._1490

200. 6-phospho-beta-glucosidase (rxn09992_c)
   H2O + Salicin-6P → D-glucose-6-phosphate + Saligenin  (cytosol)
   Genes: 1624__SBML_DOT2SBML_DOT__peg_._1490

201. ATP:erythritol 4-phosphotransferase (rxn01754_c), EC 2.7.1.27
   ATP + Phycite ⇌ ADP + D-Erythritol 4-phosphate  (cytosol)
   Genes: 1624__SBML_DOT2SBML_DOT__peg_._2051

202. 3-Oxooctodecanoyl-ACP:malonyl-[acyl-carrier-protein] C-acyltransferase (decarboxylating) (rxn05460_c), EC 2.3.1.0
   hexadecanoyl-acp + Malonyl-acyl-carrierprotein- → CO2 + ACP + 3-Oxooctodecanoyl-ACP  (cytosol)
   Genes: (1624__SBML_DOT2SBML_DOT__peg_._1056 or 1624__SBML_DOT2SBML_DOT__peg_._164) and 1624__SBML_DOT2SBML_DOT__peg_._168

203. rxn04132 (rxn04132_c)
   H2O + 5-Hydroxyisourate → CO2 + H+ + (R)-Allantoin  (cytosol)

204. ATP:viomycin O-phosphotransferase (rxn02576_c), EC 2.7.1.103
   ATP + Viomycin ⇌ ADP + H+ + O-Phosphoviomycin  (cytosol)
   Genes: 1624__SBML_DOT2SBML_DOT__peg_._732

205. anteisopentadecanoyl-Diacylglycerol kinase (rxn10257_c), EC 2.7.1.107
   ATP + 1,2-Dianteisopentadecanoyl-sn-glycerol ⇌ ADP + 1,2-dianteisopentadecanoyl-sn-glycerol 3-phosphate  (cytosol)
   Genes: 1624__SBML_DOT2SBML_DOT__peg_._732

206. anteisopentadecanoyl-phosphatidate cytidylyltransferase (rxn10224_c), EC 2.7.7.41
   CTP + 1,2-dianteisopentadecanoyl-sn-glycerol 3-phosphate ⇌ PPi + H+ + CDP-1,2-dianteisopentadecanoylglycerol  (cytosol)
   Genes: 1624__SBML_DOT2SBML_DOT__peg_._331

207. anteisopentadecanoyl-lipoteichoic acid synthesis (n=24), unlinked, D-alanine substituted (rxn10323_c)
   24 ATP + 24 D-Alanine + Anteisopentadecanoyllipoteichoic acid (n=24), linked, unsubstituted → 24 PPi + 24 AMP + 47 H+ + Anteisopentadecanoyllipoteichoic acid (n=24), linked, D-alanine substituted  (cytosol)
   Genes: 1624__SBML_DOT2SBML_DOT__peg_._725

208. ATP:protein-L-histidine N(pi)-phosphotransferase (rxn06197_c), EC 2.7.13.1
   ATP + Protein histidine ⇌ ADP + H+ + Protein N-pros-phosphohistidine  (cytosol)
   Genes: 1624__SBML_DOT2SBML_DOT__peg_._1159 or 1624__SBML_DOT2SBML_DOT__peg_._926

209. L-Serine hydro-lyase (adding homocysteine) (rxn03380_c), EC 4.2.1.22
   L-Serine + Selenohomocysteine ⇌ H2O + Selenocystathionine  (cytosol)
   Genes: 1624__SBML_DOT2SBML_DOT__peg_._1084

210. rxn06750 (rxn06750_c), EC 2.4.99.8
   CMP-N-acetylneuraminate + GM2 ⇌ CMP + H+ + GD2  (cytosol)
   Genes: 1624__SBML_DOT2SBML_DOT__peg_._303

211. 4-methyl-trans-pent-2-enoyl-ACP:NAD+ oxidoreductase (A-specific) (rxn05445_c), EC 1.3.1.0
   NADH + H+ + 4-methyl-trans-pent-2-enoyl-ACP → NAD + 4-methyl-pentanoyl-ACP  (cytosol)
   Genes: 1624__SBML_DOT2SBML_DOT__peg_._174

212. 4-methyl-pentanoyl-ACP:malonyl-[acyl-carrier-protein] C-acyltransferase (decarboxylating) (rxn05413_c), EC 2.3.1.0
   Malonyl-acyl-carrierprotein- + 4-methyl-pentanoyl-ACP → CO2 + ACP + 6-methyl-3-oxo-heptanoyl-ACP  (cytosol)
   Genes: (1624__SBML_DOT2SBML_DOT__peg_._1056 or 1624__SBML_DOT2SBML_DOT__peg_._164) and 1624__SBML_DOT2SBML_DOT__peg_._168

213. 12-methyl-trans-tridec-2-enoyl-ACP:NAD+ oxidoreductase (A-specific) (rxn05449_c), EC 1.3.1.0
   NADH + H+ + 12-methyl-trans-tridec-2-enoyl-ACP → NAD + 12-methyl-tridecanoyl-ACP  (cytosol)
   Genes: 1624__SBML_DOT2SBML_DOT__peg_._174

214. 12-methyl-tridecanoyl-ACP:malonyl-[acyl-carrier-protein] C-acyltransferase (decarboxylating) (rxn05429_c), EC 2.3.1.0
   Malonyl-acyl-carrierprotein- + 12-methyl-tridecanoyl-ACP → CO2 + ACP + 14-methyl-3-oxo-pentadecanoyl-ACP  (cytosol)
   Genes: (1624__SBML_DOT2SBML_DOT__peg_._1056 or 1624__SBML_DOT2SBML_DOT__peg_._164) and 1624__SBML_DOT2SBML_DOT__peg_._168

215. [Protein]-L-serine epimerase (rxn06870_c), EC 5.1.1.16
   Protein serine ⇌ [Protein]-D-serine  (cytosol)
   Genes: 1624__SBML_DOT2SBML_DOT__peg_._667

216. CMP-N-acetylneuraminate:alpha-N-acetylneuraminyl-2,3-beta-D-galactoside alpha-2,8-N-acetylneuraminyltransferase (rxn06728_c), EC 2.4.99.8
   CMP-N-acetylneuraminate + alpha-N-Acetylneuraminyl-2,3-beta-D-galactosyl-R ⇌ CMP + H+ + alpha-N-Acetylneuraminyl-2,8-alpha-N-acetylneuraminyl-2,3-beta-D- galactosyl-R  (cytosol)
   Genes: 1624__SBML_DOT2SBML_DOT__peg_._303

217. S-Methyl-3-phospho-1-thio-D-glycerate phosphohydrolase (rxn03002_c), EC 3.1.3.14
   H2O + S-Methyl-3-phospho-1-thio-D-glycerate ⇌ Phosphate + H+ + S-Methyl-1-thio-D-glycerate  (cytosol)
   Genes: 1624__SBML_DOT2SBML_DOT__peg_._1329

218. Lysolecithin 2,3-acylmutase (rxn02391_c), EC 5.4.1.1
   3-Lysolecithin ⇌ 2-Lysolecithin  (cytosol)
   Genes: 1624__SBML_DOT2SBML_DOT__peg_._959 or 1624__SBML_DOT2SBML_DOT__peg_._992

219. 3-Hydroxy-2-methylpropanoate:NAD+ oxidoreductase (rxn01480_c), EC 1.1.1.31
   NAD + 3-Hydroxyisobutyrate ⇌ NADH + H+ + 3-Oxo-2-methylpropanoate  (cytosol)
   Genes: 1624__SBML_DOT2SBML_DOT__peg_._2078

220. Dihydrolipoamide:NAD+ oxidoreductase (rxn01241_c), EC 1.8.1.4
   NAD + Dihydrolipoamide ⇌ NADH + H+ + Lipoamide  (cytosol)
   Genes: 1624__SBML_DOT2SBML_DOT__peg_._2122 or 1624__SBML_DOT2SBML_DOT__peg_._1165

221. diacylglycerol kinase (n-C12:0) (rxn08294_c), EC 2.7.1.107
   ATP + 1,2-Diacyl-sn-glycerol didodecanoyl ⇌ ADP + 1,2-didodecanoyl-sn-glycerol 3-phosphate  (cytosol)
   Genes: 1624__SBML_DOT2SBML_DOT__peg_._732

222. CDP-diacylglycerol synthetase (n-C12:0) (rxn08306_c), EC 2.7.7.41
   CTP + 1,2-didodecanoyl-sn-glycerol 3-phosphate ⇌ PPi + H+ + CDP-1,2-didodecanoylglycerol  (cytosol)
   Genes: 1624__SBML_DOT2SBML_DOT__peg_._331

223. 6-phospho-beta-D-glucosyl-(1->4)-D-glucose 6-phosphoglucohydrolase (rxn00608_c), EC 3.2.1.86
   H2O + cellobiose 6-phoshate → D-Glucose + D-glucose-6-phosphate  (cytosol)
   Genes: 1624__SBML_DOT2SBML_DOT__peg_._1490 or 1624__SBML_DOT2SBML_DOT__peg_._1490

224. 8-methyl-trans-non-2-enoyl-ACP:NAD+ oxidoreductase (A-specific) (rxn05447_c), EC 1.3.1.0
   NADH + H+ + 8-methyl-trans-non-2-enoyl-ACP → NAD + 8-methyl-nonanoyl-ACP  (cytosol)
   Genes: 1624__SBML_DOT2SBML_DOT__peg_._174

225. 8-methyl-nonanoyl-ACP:malonyl-[acyl-carrier-protein] C-acyltransferase (decarboxylating) (rxn05421_c), EC 2.3.1.0
   Malonyl-acyl-carrierprotein- + 8-methyl-nonanoyl-ACP → CO2 + ACP + 10-methyl-3-oxo-undecanoyl-ACP  (cytosol)
   Genes: (1624__SBML_DOT2SBML_DOT__peg_._1056 or 1624__SBML_DOT2SBML_DOT__peg_._164) and 1624__SBML_DOT2SBML_DOT__peg_._168

226. Undecaprenyl-diphospho-N-acetylmuramoyl-(N-acetylglucosamine)- (rxn03409_c), EC 6.3.1.2
   ATP + NH3 + Undecaprenyl-diphospho-N-acetylmuramoyl--N-acetylglucosamine-L-ala-D-glu-meso-2-6-diaminopimeloyl-D-ala-D-ala → ADP + Phosphate + H+ + Undecaprenyl-diphospho-N-acetylmuramoyl-(N-acetylglucosamine)-L-alanyl-D-glutaminyl-meso-2,6-diaminopimeloyl-D-alanyl-D-alanine  (cytosol)
   Genes: 1624__SBML_DOT2SBML_DOT__peg_._324

227. adenylate kinase (Inorganic triphosphate) (rxn10052_c)
   AMP + Triphosphate ⇌ ADP + PPi  (cytosol)
   Genes: 1624__SBML_DOT2SBML_DOT__peg_._1239

228. rxn04133 (rxn04133_c)
   H2O + 5-Hydroxyisourate → CO2 + H+ + Allantoin  (cytosol)

229. Acetamide amidohydrolase (rxn00231_c), EC 3.5.1.4
   H2O + Acetamide → NH3 + Acetate  (cytosol)
   Genes: 1624__SBML_DOT2SBML_DOT__peg_._1830

230. hydrogen peroxide reductase (thioredoxin) (rxn09296_c), EC 1.11.1.-
   H2O2 + trdrd → 2 H2O + trdox  (cytosol)
   Genes: Thioredoxin or Thioredoxin

231. trans-Octodec-2-enoyl-ACP:NAD+ oxidoreductase (A-specific) (rxn05464_c), EC 1.3.1.0
   NADH + H+ + trans-Octodec-2-enoyl-ACP → NAD + Octodecanoyl-ACP  (cytosol)
   Genes: 1624__SBML_DOT2SBML_DOT__peg_._174

232. isotetradecanoyl-Diacylglycerol kinase (rxn10255_c), EC 2.7.1.107
   ATP + 1,2-Diisotetradecanoyl-sn-glycerol ⇌ ADP + 1,2-diisotetradecanoyl-sn-glycerol 3-phosphate  (cytosol)
   Genes: 1624__SBML_DOT2SBML_DOT__peg_._732

233. isotetradecanoyl-phosphatidate cytidylyltransferase (rxn10222_c), EC 2.7.7.41
   CTP + 1,2-diisotetradecanoyl-sn-glycerol 3-phosphate ⇌ PPi + H+ + CDP-1,2-diisotetradecanoylglycerol  (cytosol)
   Genes: 1624__SBML_DOT2SBML_DOT__peg_._331

234. diacylglycerol kinase (n-C14:0) (rxn08295_c), EC 2.7.1.107
   ATP + 1,2-Diacyl-sn-glycerol ditetradecanoyl ⇌ ADP + 1,2-ditetradecanoyl-sn-glycerol 3-phosphate  (cytosol)
   Genes: 1624__SBML_DOT2SBML_DOT__peg_._732

235. CDP-diacylglycerol synthetase (n-C14:0) (rxn08307_c), EC 2.7.7.41
   CTP + 1,2-ditetradecanoyl-sn-glycerol 3-phosphate ⇌ PPi + H+ + CDP-1,2-ditetradecanoylglycerol  (cytosol)
   Genes: 1624__SBML_DOT2SBML_DOT__peg_._331

236. 2-dehydropantoate formaldehyde-lyase (3-methyl-2-oxobutanoate-forming) (rxn00905_c), EC 2.1.2.11, 4.1.2.12
   2-Dehydropantoate ⇌ Formaldehyde + 3-Methyl-2-oxobutanoate  (cytosol)
   Genes: 1624__SBML_DOT2SBML_DOT__peg_._458

237. formaldehyde:NAD+ oxidoreductase (mycothiol-formylating) (rxn03618_c), EC 1.2.1.-, 1.2.1.66
   NAD + Formaldehyde + Mycothiol ⇌ NADH + H+ + S-Formylmycothiol  (cytosol)
   Genes: 1624__SBML_DOT2SBML_DOT__peg_._22

238. diacylglycerol kinase (n-C16:1) (rxn08298_c), EC 2.7.1.107
   ATP + 1,2-Diacyl-sn-glycerol dihexadec-9-enoyl ⇌ ADP + 1,2-dihexadec-9-enoyl-sn-glycerol 3-phosphate  (cytosol)
   Genes: 1624__SBML_DOT2SBML_DOT__peg_._732

239. CDP-diacylglycerol synthetase (n-C16:1) (rxn08310_c), EC 2.7.7.41
   CTP + 1,2-dihexadec-9-enoyl-sn-glycerol 3-phosphate ⇌ PPi + H+ + CDP-1,2-dihexadec-9-enoylglycerol  (cytosol)
   Genes: 1624__SBML_DOT2SBML_DOT__peg_._331

240. TECA4S (rxn10197_c)
   H2O + 30 UDP-glucose + 30 UDP-N-acetyl-D-galactosamine → 30 UDP + 30 H+ + 30 UMP + tcam  (cytosol)

241. isoheptadecanoyl-UDP-glucosyltransferase (monoglucosyl) (rxn10283_c)
   UDP-glucose + 1,2-Diisoheptadecanoyl-sn-glycerol → UDP + Monoglucosyl-1,2 diisoheptadecanoylglycerol  (cytosol)

242. isoheptadecanoyl-UDP-glucosyltransferase (diglucosyl) (rxn10274_c)
   UDP-glucose + Monoglucosyl-1,2 diisoheptadecanoylglycerol → UDP + Diglucosyl-1,2 diisoheptadecanoylglycerol  (cytosol)

243. isoheptadecanoyl-lipoteichoic acid synthesis (n=24), linked, unsubstituted (rxn10292_c), EC 2.7.8.12
   24 CDPglycerol + Diglucosyl-1,2 diisoheptadecanoylglycerol → 24 CMP + 24 H+ + Isoheptadecanoyllipoteichoic acid (n=24), linked, unsubstituted  (cytosol)

244. isoheptadecanoyl-lipoteichoic acid synthesis (n=24), unlinked, D-alanine substituted (rxn10319_c)
   24 ATP + 24 D-Alanine + Isoheptadecanoyllipoteichoic acid (n=24), linked, unsubstituted → 24 PPi + 24 AMP + 48 H+ + Isoheptadecanoyllipoteichoic acid (n=24), linked, D-alanine substituted  (cytosol)
   Genes: 1624__SBML_DOT2SBML_DOT__peg_._725

245. isoheptadecanoyl-lipoteichoic acid synthesis (n=24), linked, N-acetylglucosamine substituted (rxn10310_c), EC 2.7.8.-
   24 UDP-N-acetylglucosamine + Isoheptadecanoyllipoteichoic acid (n=24), linked, unsubstituted → 24 UDP + Isoheptadecanoyllipoteichoic acid (n=24), linked, N-acetyl-D-glucosamine  (cytosol)

246. isoheptadecanoyl-lipoteichoic acid synthesis (n=24), linked, glucose substituted (rxn10301_c), EC 2.4.1.52
   24 UDP-glucose + Isoheptadecanoyllipoteichoic acid (n=24), linked, unsubstituted → 24 UDP + Isoheptadecanoyllipoteichoic acid (n=24), linked, glucose substituted  (cytosol)

247. 2-octaprenyl-6-methoxyphenol hydroxylase (rxn12224_c)
   O2 + 2-Octaprenyl-6-methoxyphenol → H2O + 2-Octaprenyl-6-methoxy-1,4-benzoquinone  (cytosol)

248. Lysophospholipase L2 (2-acylglycerophosphoethanolamine, n-C18:0) (rxn08843_c), EC 3.1.1.5
   H+ + Glycerophosphoethanolamine + ocdca → H2O + 2-Acyl-sn-glycero-3-phosphoethanolamine (n-C18:0)  (cytosol)

249. Phospholipase A1 (phosphatidylethanolamine, n-C18:0) (periplasm) (rxn09135_c), EC 3.1.1.32
   H+ + ocdca + 2-Acyl-sn-glycero-3-phosphoethanolamine (n-C18:0) → H2O + phosphatidylethanolamine dioctadecanoyl  (cytosol)

250. (S)-2-methylbutanoyl-CoA:oxygen 2,3-oxidoreductase (rxn02268_c), EC 1.3.99.2
   2 H2O + 2 Tiglyl-CoA → O2 + 2 2-Methylbutyryl-CoA  (cytosol)

251. stearoyl-UDP-glucosyltransferase (monoglucosyl) (rxn10282_c)
   UDP-glucose + 1,2-Diacyl-sn-glycerol dioctadecanoyl → UDP + Monoglucosyl-1,2 distearoylglycerol  (cytosol)

252. stearoyl-UDP-glucosyltransferase (diglucosyl) (rxn10273_c)
   UDP-glucose + Monoglucosyl-1,2 distearoylglycerol → UDP + Diglucosyl-1,2 distearoylglycerol  (cytosol)

253. stearoyl-lipoteichoic acid synthesis (n=24), linked, unsubstituted (rxn10291_c), EC 2.7.8.12
   24 CDPglycerol + Diglucosyl-1,2 distearoylglycerol → 24 CMP + 24 H+ + Stearoyllipoteichoic acid (n=24), linked, unsubstituted  (cytosol)

254. stearoyl-lipoteichoic acid synthesis (n=24), unlinked, D-alanine substituted (rxn10318_c)
   24 ATP + 24 D-Alanine + Stearoyllipoteichoic acid (n=24), linked, unsubstituted → 24 PPi + 24 AMP + 48 H+ + Stearoyllipoteichoic acid (n=24), linked, D-alanine substituted  (cytosol)
   Genes: 1624__SBML_DOT2SBML_DOT__peg_._725

255. stearoyl-lipoteichoic acid synthesis (n=24), linked, glucose substituted (rxn10300_c), EC 2.4.1.52
   24 UDP-glucose + Stearoyllipoteichoic acid (n=24), linked, unsubstituted → 24 UDP + Stearoyllipoteichoic acid (n=24), linked, glucose substituted  (cytosol)

256. stearoyl-lipoteichoic acid synthesis (n=24), linked, N-acetylglucosamine substituted (rxn10309_c), EC 2.7.8.-
   24 UDP-N-acetylglucosamine + Stearoyllipoteichoic acid (n=24), linked, unsubstituted → 24 UDP + Stearoyllipoteichoic acid (n=24), linked, N-acetyl-D-glucosamine  (cytosol)

257. Lysophospholipase L1 (2-acylglycerophosphoglycerol, n-C18:0) (periplasm) (rxn08815_c), EC 3.1.1.5
   H+ + ocdca + Glycerophosphoglycerol → H2O + 1-Acyl-sn-glycero-3-phosphoglycerol octadecanoyl  (cytosol)

258. Phospholipase A2 (phosphatidylglycerol, n-C18:0) (periplasm) (rxn09163_c), EC 3.1.1.4
   H+ + ocdca + 1-Acyl-sn-glycero-3-phosphoglycerol octadecanoyl → H2O + Phosphatidylglycerol dioctadecanoyl  (cytosol)

259. stearoyl-cardiolipin synthase (rxn10336_c)
   2 Phosphatidylglycerol dioctadecanoyl → Glycerol + Stearoylcardiolipin (B. subtilis)  (cytosol)

260. CDP-glycerol:poly(glycerophosphate) glycerophosphotransferase (rxn10192_c), EC 2.7.8.12
   45 CDPglycerol + N-Acetyl-beta-D-mannosaminyl-1,4-N-acetyl-D- glucosaminyldiphosphoundecaprenol → 45 CMP + 45 H+ + Prenol-45n teichoic acid  (cytosol)

261. D-alanine-poly(phosphoribitol) ligase (rxn10191_c), EC 6.1.1.13
   45 ATP + 45 D-Alanine + Prenol-45n teichoic acid → 45 PPi + 45 AMP + 90 H+ + Prenol-45n teichoic acid-alanine substituted  (cytosol)
   Genes: 1624__SBML_DOT2SBML_DOT__peg_._725 and 1624__SBML_DOT2SBML_DOT__peg_._727 and 1624__SBML_DOT2SBML_DOT__peg_._728

262. Poly(glycerol-phosphate) alpha-glucosyltransferase (rxn10193_c), EC 2.4.1.52
   45 UDP-glucose + Prenol-45n teichoic acid → 45 UDP + Prenol-45n teichoic acid-glucose substituted  (cytosol)

263. anteisoheptadecanoyl-UDP-glucosyltransferase (monoglucosyl) (rxn10284_c)
   UDP-glucose + 1,2-Dianteisoheptadecanoyl-sn-glycerol → UDP + Monoglucosyl-1,2 dianteisoheptadecanoylglycerol  (cytosol)

264. anteisoheptadecanoyl-UDP-glucosyltransferase (diglucosyl) (rxn10275_c)
   UDP-glucose + Monoglucosyl-1,2 dianteisoheptadecanoylglycerol → UDP + Diglucosyl-1,2 dianteisoheptadecanoylglycerol  (cytosol)

265. anteisoheptadecanoyl-lipoteichoic acid synthesis (n=24), linked, unsubstituted (rxn10293_c), EC 2.7.8.12
   24 CDPglycerol + Diglucosyl-1,2 dianteisoheptadecanoylglycerol → 24 CMP + 24 H+ + Anteisoheptadecanoyllipoteichoic acid (n=24), linked, unsubstituted  (cytosol)

266. anteisoheptadecanoyl-lipoteichoic acid synthesis (n=24), unlinked, D-alanine substituted (rxn10320_c)
   24 ATP + 24 D-Alanine + Anteisoheptadecanoyllipoteichoic acid (n=24), linked, unsubstituted → 24 PPi + 24 AMP + 48 H+ + Anteisoheptadecanoyllipoteichoic acid (n=24), linked, D-alanine substituted  (cytosol)
   Genes: 1624__SBML_DOT2SBML_DOT__peg_._725

267. anteisoheptadecanoyl-lipoteichoic acid synthesis (n=24), linked, glucose substituted (rxn10302_c), EC 2.4.1.52
   24 UDP-glucose + Anteisoheptadecanoyllipoteichoic acid (n=24), linked, unsubstituted → 24 UDP + Anteisoheptadecanoyllipoteichoic acid (n=24), linked, glucose substituted  (cytosol)

268. anteisoheptadecanoyl-lipoteichoic acid synthesis (n=24), linked, N-acetylglucosamine substituted (rxn10311_c), EC 2.7.8.-
   24 UDP-N-acetylglucosamine + Anteisoheptadecanoyllipoteichoic acid (n=24), linked, unsubstituted → 24 UDP + Anteisoheptadecanoyllipoteichoic acid (n=24), linked, N-acetyl-D-glucosamine  (cytosol)

269. Squalene epoxidase, endoplasmic reticular (NAD) (rxn13399_c)
   H2O + NAD + Squalene 2,3-oxide → NADH + O2 + H+ + Supraene  (cytosol)

270. 2-octaprenylphenol hydroxylase (rxn12225_c)
   O2 + 2 2-Octaprenylphenol → 2 2-Octaprenyl-6-hydroxyphenol  (cytosol)

271. biotin-carboxyl-carrier-protein:carbon-dioxide ligase (ADP-forming) (rxn06672_c), EC 6.3.4.14
   ATP + H2CO3 + Holo-[carboxylase] ⇌ ADP + Phosphate + H+ + Carboxybiotin-carboxyl-carrier protein  (cytosol)
   Genes: 1624__SBML_DOT2SBML_DOT__peg_._169 and 1624__SBML_DOT2SBML_DOT__peg_._171 and 1624__SBML_DOT2SBML_DOT__peg_._35

272. Acetyl-CoA:carbon-dioxide ligase (ADP-forming) (rxn06673_c), EC 6.4.1.2
   Acetyl-CoA + Carboxybiotin-carboxyl-carrier protein → Malonyl-CoA + Holo-[carboxylase]  (cytosol)
   Genes: 1624__SBML_DOT2SBML_DOT__peg_._172 and 1624__SBML_DOT2SBML_DOT__peg_._173

273. NADH dehydrogenase (menaquinone-8 & 0 protons) (rxn08971_c), EC 1.6.5.3
   NADH + H+ + Menaquinone 8 → NAD + Menaquinol 8  (cytosol)
   Genes: 1624__SBML_DOT2SBML_DOT__peg_._1844 or 1624__SBML_DOT2SBML_DOT__peg_._2076 or 1624__SBML_DOT2SBML_DOT__peg_._828

274. glycogen synthase (ADPGlc) (rxn08615_c), EC 2.4.1.21
   ADPglucose + glycogen(n-1) ⇌ ADP + Glycogen  (cytosol)
   Genes: 1624__SBML_DOT2SBML_DOT__peg_._1127

275. 1,4-alpha-glucan-branching enzyme (rxn05740_c)
   Phosphate + Glycogen ⇌ Glucose-1-phosphate + glycogen(n-1)  (cytosol)
   Genes: 1624__SBML_DOT2SBML_DOT__peg_._1126

276. L-Lactate dehydrogenase (menaquinone) (rxn08793_c), EC 1.1.2.3
   L-Lactate + Menaquinone 8 → Pyruvate + Menaquinol 8  (cytosol)
   Genes: 1624__SBML_DOT2SBML_DOT__peg_._1208 or 1624__SBML_DOT2SBML_DOT__peg_._1443 or 1624__SBML_DOT2SBML_DOT__peg_._1444 or 1624__SBML_DOT2SBML_DOT__peg_._437

277. rxn12008 (rxn12008_c), EC 2.5.1.-
   Isopentenyldiphosphate + all-trans-Heptaprenyl diphosphate → PPi + H+ + Farnesylfarnesylgeraniol  (cytosol)

278. 1,4-dihydroxy-2-naphthoate octaprenyltransferase (rxn05267_c)
   NADH + CO2 + PPi + H+ + 2dmmq7 → NAD + 1-4-Dihydroxy-2-naphthoate + all-trans-Heptaprenyl diphosphate  (cytosol)

279. S-adenosylmethione:2-demthylmenaquinone methyltransferase (menaquinone 7) (rxn13661_c)
   S-Adenosyl-homocysteine + H+ + Menaquinone 7 → S-Adenosyl-L-methionine + 2dmmq7  (cytosol)

280. S-adenosylmethione:2-demethylmenaquinone methyltransferase (rxn10094_c)
   S-Adenosyl-L-methionine + 2-Demethylmenaquinone 8 → S-Adenosyl-homocysteine + H+ + Menaquinone 8  (cytosol)